Diaphorobacter-nitroreducens (paromita98/RECONSTRUCTION-OF-GENOME-SCALE-METABOLIC-MODEL): stearate biosynthesis III (fungi)
Organism: Diaphorobacter nitroreducens
42 reactions and 19 genes.

1. Palmitoyl-CoA hydrolase, EC 3.1.2.2
   H2O + Palmitoyl-CoA -> H+ + CoA + Palmitate  (cytosol)

2. Butyryl-[acyl-carrier protein]:malonyl-CoA C-acyltransferase(decarboxylating, oxoacyl- and enoyl-reducing), EC 2.3.1.86
   H+ + NADH + But-2-enoyl-[acyl-carrier protein] -> NAD + Butyryl-ACP  (cytosol)
   Genes: NZ_CP016278_1_2143657_2142218 or NZ_CP016278_1_2519788_2518397 or NZ_CP016278_1_291452_293074 or NZ_CP016278_1_3121059_3119557 or NZ_CP016278_1_3744512_3746128 or NZ_CP016278_1_676449_678056 or NZ_CP016278_1_863707_862931

3. butyryl-[acyl-carrier protein]:malonyl-[acyl-carrier-protein] C-acyltransferase (decarboxylating), EC 2.3.1.180
   H+ + Butyryl-ACP + Malonyl-acyl-carrierprotein- -> CO2 + 3-Oxohexanoyl-[acp] + ACP  (cytosol)
   Genes: NZ_CP016278_1_129987_130961 or NZ_CP016278_1_133138_134355 or NZ_CP016278_1_1539535_1540794 or NZ_CP016278_1_2143657_2142218 or NZ_CP016278_1_2519788_2518397 or NZ_CP016278_1_2683407_2682199 or NZ_CP016278_1_291452_293074 or NZ_CP016278_1_3121059_3119557 or NZ_CP016278_1_3744512_3746128 or NZ_CP016278_1_676449_678056

4. (3R)-3-Hydroxyhexanoyl-[acyl-carrier-protein]:NADP+ oxidoreductase, EC 2.3.1.86
   NADP + D-3-Hydroxyhexanoyl-[acp] <-> H+ + NADPH + 3-Oxohexanoyl-[acp]  (cytosol)
   Genes: NZ_CP016278_1_131972_132709 or NZ_CP016278_1_2143657_2142218 or NZ_CP016278_1_2519788_2518397 or NZ_CP016278_1_291452_293074 or NZ_CP016278_1_3121059_3119557 or NZ_CP016278_1_3744512_3746128 or NZ_CP016278_1_676449_678056

5. acetyl-CoA:[acyl-carrier-protein] S-acetyltransferase, EC 2.3.1.38
   Acetyl-CoA + ACP <-> CoA + Acetyl-ACP  (cytosol)
   Genes: (NZ_CP016278_1_1929477_1919632 or NZ_CP016278_1_1932855_1926496 or NZ_CP016278_1_1939452_1929874) and (NZ_CP016278_1_1942721_1939569 or NZ_CP016278_1_1950698_1947528)

6. Acyl-[acyl-carrier-protein]:malonyl-[acyl-carrier-protein] C-acyltransferase (decarboxylating), EC 2.3.1.180
   H+ + Malonyl-acyl-carrierprotein- + Acetyl-ACP -> CO2 + Acetoacetyl-ACP + ACP  (cytosol)
   Genes: NZ_CP016278_1_129987_130961 or NZ_CP016278_1_133138_134355 or NZ_CP016278_1_1539535_1540794 or NZ_CP016278_1_2143657_2142218 or NZ_CP016278_1_2519788_2518397 or NZ_CP016278_1_2683407_2682199 or NZ_CP016278_1_291452_293074 or NZ_CP016278_1_3121059_3119557 or NZ_CP016278_1_3744512_3746128 or NZ_CP016278_1_676449_678056

7. (3R)-3-Hydroxybutanoyl-[acyl-carrier protein]:NADP+ oxidoreductase, EC 2.3.1.86
   NADP + (R)-3-Hydroxybutanoyl-[acyl-carrier protein] <-> H+ + NADPH + Acetoacetyl-ACP  (cytosol)
   Genes: NZ_CP016278_1_131972_132709 or NZ_CP016278_1_2143657_2142218 or NZ_CP016278_1_2519788_2518397 or NZ_CP016278_1_291452_293074 or NZ_CP016278_1_3121059_3119557 or NZ_CP016278_1_3744512_3746128 or NZ_CP016278_1_676449_678056

8. Malonyl-CoA:[acyl-carrier-protein] S-malonyltransferase, EC 2.3.1.86
   Malonyl-CoA + ACP -> CoA + Malonyl-acyl-carrierprotein-  (cytosol)
   Genes: NZ_CP016278_1_2143657_2142218 or NZ_CP016278_1_2519788_2518397 or NZ_CP016278_1_291452_293074 or NZ_CP016278_1_3121059_3119557 or NZ_CP016278_1_3744512_3746128 or NZ_CP016278_1_676449_678056

9. Octanoyl-[acyl-carrier protein]:malonyl-[acyl-carrier-protein] C-acyltransferase (decarboxylating), EC 2.3.1.180
   H+ + Octanoyl-ACP + Malonyl-acyl-carrierprotein- -> CO2 + 3-oxodecanoyl-acp + ACP  (cytosol)
   Genes: NZ_CP016278_1_129987_130961 or NZ_CP016278_1_133138_134355 or NZ_CP016278_1_1539535_1540794 or NZ_CP016278_1_2143657_2142218 or NZ_CP016278_1_2519788_2518397 or NZ_CP016278_1_2683407_2682199 or NZ_CP016278_1_291452_293074 or NZ_CP016278_1_3121059_3119557 or NZ_CP016278_1_3744512_3746128 or NZ_CP016278_1_676449_678056

10. (3R)-3-Hydroxydecanoyl-[acyl-carrier-protein]:NADP+ oxidoreductase, EC 2.3.1.86
   H+ + NADPH + 3-oxodecanoyl-acp -> NADP + (R)-3-Hydroxydecanoyl-[acyl-carrier protein]  (cytosol)
   Genes: NZ_CP016278_1_131972_132709 or NZ_CP016278_1_2143657_2142218 or NZ_CP016278_1_2519788_2518397 or NZ_CP016278_1_291452_293074 or NZ_CP016278_1_3121059_3119557 or NZ_CP016278_1_3744512_3746128 or NZ_CP016278_1_676449_678056

11. (3R)-3-Hydroxybutanoyl-[acyl-carrier-protein] hydro-lyase, EC 2.3.1.86
   (R)-3-Hydroxydecanoyl-[acyl-carrier protein] <-> H2O + (2E)-Decenoyl-[acp]  (cytosol)
   Genes: NZ_CP016278_1_1669303_1668869 or NZ_CP016278_1_2143657_2142218 or NZ_CP016278_1_2519788_2518397 or NZ_CP016278_1_2683943_2683434 or NZ_CP016278_1_291452_293074 or NZ_CP016278_1_3121059_3119557 or NZ_CP016278_1_3744512_3746128 or NZ_CP016278_1_676449_678056

12. Decanoyl-[acyl-carrier protein]:malonyl-CoA C-acyltransferase(decarboxylating, oxoacyl- and enoyl-reducing), EC 2.3.1.86
   H+ + NADH + (2E)-Decenoyl-[acp] -> NAD + Decanoyl-ACP  (cytosol)
   Genes: NZ_CP016278_1_2143657_2142218 or NZ_CP016278_1_2519788_2518397 or NZ_CP016278_1_291452_293074 or NZ_CP016278_1_3121059_3119557 or NZ_CP016278_1_3744512_3746128 or NZ_CP016278_1_676449_678056 or NZ_CP016278_1_863707_862931

13. Decanoyl-[acyl-carrier protein]:malonyl-[acyl-carrier-protein] C-acyltransferase (decarboxylating), EC 2.3.1.180
   H+ + Decanoyl-ACP + Malonyl-acyl-carrierprotein- -> CO2 + 3-oxododecanoyl-acp + ACP  (cytosol)
   Genes: NZ_CP016278_1_129987_130961 or NZ_CP016278_1_133138_134355 or NZ_CP016278_1_1539535_1540794 or NZ_CP016278_1_2143657_2142218 or NZ_CP016278_1_2519788_2518397 or NZ_CP016278_1_2683407_2682199 or NZ_CP016278_1_291452_293074 or NZ_CP016278_1_3121059_3119557 or NZ_CP016278_1_3744512_3746128 or NZ_CP016278_1_676449_678056

14. (3R)-3-Hydroxydodecanoyl-[acyl-carrier-protein]:NADP+ oxidoreductase, EC 2.3.1.86
   NADP + D-3-Hydroxydodecanoyl-[acp] <-> H+ + NADPH + 3-oxododecanoyl-acp  (cytosol)
   Genes: NZ_CP016278_1_131972_132709 or NZ_CP016278_1_2143657_2142218 or NZ_CP016278_1_2519788_2518397 or NZ_CP016278_1_291452_293074 or NZ_CP016278_1_3121059_3119557 or NZ_CP016278_1_3744512_3746128 or NZ_CP016278_1_676449_678056

15. Tetradecanoyl-[acyl-carrier protein]:malonyl-[acyl-carrier-protein] C-acyltransferase (decarboxylating), EC 2.3.1.180
   H+ + Myristoyl-ACP + Malonyl-acyl-carrierprotein- -> CO2 + 3-oxohexadecanoyl-acp + ACP  (cytosol)
   Genes: NZ_CP016278_1_129987_130961 or NZ_CP016278_1_133138_134355 or NZ_CP016278_1_1539535_1540794 or NZ_CP016278_1_2143657_2142218 or NZ_CP016278_1_2519788_2518397 or NZ_CP016278_1_2683407_2682199 or NZ_CP016278_1_291452_293074 or NZ_CP016278_1_3121059_3119557 or NZ_CP016278_1_3744512_3746128 or NZ_CP016278_1_676449_678056

16. (3R)-3-Hydroxypalmitoyl-[acyl-carrier-protein]:NADP+ oxidoreductase, EC 2.3.1.86
   NADP + R-3-hydroxypalmitoyl-acyl-carrierprotein- <-> H+ + NADPH + 3-oxohexadecanoyl-acp  (cytosol)
   Genes: NZ_CP016278_1_131972_132709 or NZ_CP016278_1_2143657_2142218 or NZ_CP016278_1_2519788_2518397 or NZ_CP016278_1_291452_293074 or NZ_CP016278_1_3121059_3119557 or NZ_CP016278_1_3744512_3746128 or NZ_CP016278_1_676449_678056

17. dodecanoyl-[acyl-carrier-protein]:malonyl-[acyl-carrier-protein] C-acyltransferase (decarboxylating), EC 2.3.1.180
   H+ + Dodecanoyl-ACP + Malonyl-acyl-carrierprotein- -> CO2 + 3-oxotetradecanoyl-acp + ACP  (cytosol)
   Genes: NZ_CP016278_1_129987_130961 or NZ_CP016278_1_133138_134355 or NZ_CP016278_1_1539535_1540794 or NZ_CP016278_1_2143657_2142218 or NZ_CP016278_1_2519788_2518397 or NZ_CP016278_1_2683407_2682199 or NZ_CP016278_1_291452_293074 or NZ_CP016278_1_3121059_3119557 or NZ_CP016278_1_3744512_3746128 or NZ_CP016278_1_676449_678056

18. (3R)-3-Hydroxytetradecanoyl-[acyl-carrier-protein]:NADP+ oxidoreductase, EC 2.3.1.86
   NADP + HMA <-> H+ + NADPH + 3-oxotetradecanoyl-acp  (cytosol)
   Genes: NZ_CP016278_1_131972_132709 or NZ_CP016278_1_2143657_2142218 or NZ_CP016278_1_2519788_2518397 or NZ_CP016278_1_291452_293074 or NZ_CP016278_1_3121059_3119557 or NZ_CP016278_1_3744512_3746128 or NZ_CP016278_1_676449_678056

19. hexanoyl-[acyl-carrier protein]:malonyl-[acyl-carrier-protein] C-acyltransferase (decarboxylating), EC 2.3.1.180
   H+ + Hexanoyl-ACP + Malonyl-acyl-carrierprotein- -> CO2 + 3-oxooctanoyl-acp + ACP  (cytosol)
   Genes: NZ_CP016278_1_129987_130961 or NZ_CP016278_1_133138_134355 or NZ_CP016278_1_1539535_1540794 or NZ_CP016278_1_2143657_2142218 or NZ_CP016278_1_2519788_2518397 or NZ_CP016278_1_2683407_2682199 or NZ_CP016278_1_291452_293074 or NZ_CP016278_1_3121059_3119557 or NZ_CP016278_1_3744512_3746128 or NZ_CP016278_1_676449_678056

20. (3R)-3-Hydroxyoctanoyl-[acyl-carrier-protein]:NADP+ oxidoreductase, EC 2.3.1.86
   NADP + (R)-3-Hydroxyoctanoyl-[acyl-carrier protein] <-> H+ + NADPH + 3-oxooctanoyl-acp  (cytosol)
   Genes: NZ_CP016278_1_131972_132709 or NZ_CP016278_1_2143657_2142218 or NZ_CP016278_1_2519788_2518397 or NZ_CP016278_1_291452_293074 or NZ_CP016278_1_3121059_3119557 or NZ_CP016278_1_3744512_3746128 or NZ_CP016278_1_676449_678056

21. Dodecanoyl-[acyl-carrier protein]:malonyl-CoA C-acyltransferase(decarboxylating, oxoacyl- and enoyl-reducing), EC 2.3.1.86
   H+ + NADH + (2E)-Dodecenoyl-[acp] -> NAD + Dodecanoyl-ACP  (cytosol)
   Genes: NZ_CP016278_1_2143657_2142218 or NZ_CP016278_1_2519788_2518397 or NZ_CP016278_1_291452_293074 or NZ_CP016278_1_3121059_3119557 or NZ_CP016278_1_3744512_3746128 or NZ_CP016278_1_676449_678056 or NZ_CP016278_1_863707_862931

22. (3R)-3-Hydroxybutanoyl-[acyl-carrier-protein] hydro-lyase, EC 2.3.1.86
   D-3-Hydroxyhexanoyl-[acp] <-> H2O + (2E)-Hexenoyl-[acp]  (cytosol)
   Genes: NZ_CP016278_1_1669303_1668869 or NZ_CP016278_1_2143657_2142218 or NZ_CP016278_1_2519788_2518397 or NZ_CP016278_1_2683943_2683434 or NZ_CP016278_1_291452_293074 or NZ_CP016278_1_3121059_3119557 or NZ_CP016278_1_3744512_3746128 or NZ_CP016278_1_676449_678056

23. Hexanoyl-[acyl-carrier protein]:malonyl-CoA C-acyltransferase(decarboxylating, oxoacyl- and enoyl-reducing), EC 2.3.1.86
   H+ + NADH + (2E)-Hexenoyl-[acp] -> NAD + Hexanoyl-ACP  (cytosol)
   Genes: NZ_CP016278_1_2143657_2142218 or NZ_CP016278_1_2519788_2518397 or NZ_CP016278_1_291452_293074 or NZ_CP016278_1_3121059_3119557 or NZ_CP016278_1_3744512_3746128 or NZ_CP016278_1_676449_678056 or NZ_CP016278_1_863707_862931

24. (3R)-3-Hydroxypalmitoyl-[acyl-carrier-protein] hydro-lyase, EC 2.3.1.86
   R-3-hydroxypalmitoyl-acyl-carrierprotein- <-> H2O + (2E)-Hexadecenoyl-[acp]  (cytosol)
   Genes: NZ_CP016278_1_1669303_1668869 or NZ_CP016278_1_2143657_2142218 or NZ_CP016278_1_2519788_2518397 or NZ_CP016278_1_2683943_2683434 or NZ_CP016278_1_291452_293074 or NZ_CP016278_1_3121059_3119557 or NZ_CP016278_1_3744512_3746128 or NZ_CP016278_1_676449_678056

25. Hexadecanoyl-[acyl-carrier protein]:malonyl-CoA C-acyltransferase(decarboxylating, oxoacyl- and enoyl-reducing), EC 2.3.1.86
   H+ + NADH + (2E)-Hexadecenoyl-[acp] -> NAD + hexadecanoyl-acp  (cytosol)
   Genes: NZ_CP016278_1_2143657_2142218 or NZ_CP016278_1_2519788_2518397 or NZ_CP016278_1_291452_293074 or NZ_CP016278_1_3121059_3119557 or NZ_CP016278_1_3744512_3746128 or NZ_CP016278_1_676449_678056 or NZ_CP016278_1_863707_862931

26. (3R)-3-Hydroxybutanoyl-[acyl-carrier-protein] hydro-lyase, EC 2.3.1.86
   (R)-3-Hydroxyoctanoyl-[acyl-carrier protein] -> H2O + (2E)-Octenoyl-[acp]  (cytosol)
   Genes: NZ_CP016278_1_1669303_1668869 or NZ_CP016278_1_2143657_2142218 or NZ_CP016278_1_2519788_2518397 or NZ_CP016278_1_2683943_2683434 or NZ_CP016278_1_291452_293074 or NZ_CP016278_1_3121059_3119557 or NZ_CP016278_1_3744512_3746128 or NZ_CP016278_1_676449_678056

27. Octanoyl-[acyl-carrier protein]:malonyl-CoA C-acyltransferase(decarboxylating, oxoacyl- and enoyl-reducing), EC 2.3.1.86
   H+ + NADH + (2E)-Octenoyl-[acp] -> NAD + Octanoyl-ACP  (cytosol)
   Genes: NZ_CP016278_1_2143657_2142218 or NZ_CP016278_1_2519788_2518397 or NZ_CP016278_1_291452_293074 or NZ_CP016278_1_3121059_3119557 or NZ_CP016278_1_3744512_3746128 or NZ_CP016278_1_676449_678056 or NZ_CP016278_1_863707_862931

28. (3R)-3-Hydroxypalmitoyl-[acyl-carrier-protein] hydro-lyase, EC 2.3.1.86
   HMA <-> H2O + (2E)-Tetradecenoyl-[acp]  (cytosol)
   Genes: NZ_CP016278_1_1669303_1668869 or NZ_CP016278_1_2143657_2142218 or NZ_CP016278_1_2519788_2518397 or NZ_CP016278_1_2683943_2683434 or NZ_CP016278_1_291452_293074 or NZ_CP016278_1_3121059_3119557 or NZ_CP016278_1_3744512_3746128 or NZ_CP016278_1_676449_678056

29. Tetradecanoyl-[acyl-carrier protein]:malonyl-CoA C-acyltransferase(decarboxylating, oxoacyl- and enoyl-reducing), EC 2.3.1.86
   H+ + NADH + (2E)-Tetradecenoyl-[acp] -> NAD + Myristoyl-ACP  (cytosol)
   Genes: NZ_CP016278_1_2143657_2142218 or NZ_CP016278_1_2519788_2518397 or NZ_CP016278_1_291452_293074 or NZ_CP016278_1_3121059_3119557 or NZ_CP016278_1_3744512_3746128 or NZ_CP016278_1_676449_678056 or NZ_CP016278_1_863707_862931

30. decanoyl-CoA hydrolase, EC 3.1.2.2
   H2O + Decanoyl-CoA -> H+ + CoA + Decanoate  (cytosol)

31. lauroyl-CoA hydrolase, EC 3.1.2.2
   H2O + Lauroyl-CoA -> H+ + CoA + ddca  (cytosol)

32. myristoyl-CoA hydrolase, EC 3.1.2.2
   H2O + Myristoyl-CoA -> H+ + CoA + Myristic acid  (cytosol)

33. Stearoyl-CoA hydrolase, EC 3.1.2.2
   H2O + strcoa -> H+ + CoA + ocdca  (cytosol)

34. Icosanoyl-CoA hydrolase, EC 3.1.2.2
   H2O + Icosanoyl-CoA -> 2 H+ + CoA + Arachidic acid  (cytosol)

35. Oleoyl-CoA hydrolase, EC 3.1.2.2
   H2O + Oleoyl-CoA -> H+ + CoA + Oleate  (cytosol)

36. Linoleoyl-CoA hydrolase, EC 3.1.2.2
   H2O + Linoleoyl-CoA -> 2 H+ + CoA + Linoleate  (cytosol)

37. rxn11713, EC 3.1.2.2
   H2O + alpha-Linolenoyl-CoA -> 2 H+ + CoA + Linolenate  (cytosol)

38. rxn11714, EC 3.1.2.2
   H2O + (5Z,8Z,11Z,14Z,17Z)-Icosapentaenoyl-CoA -> 2 H+ + CoA + Eicosapentaenoic acid  (cytosol)

39. rxn11715, EC 3.1.2.2
   H2O + (4Z,7Z,10Z,13Z,16Z,19Z)-Docosahexaenoyl-CoA -> 2 H+ + CoA + Docosahexaenoic acid  (cytosol)

40. rxn11716, EC 3.1.2.2
   H2O + gamma-Linolenoyl-CoA -> 2 H+ + CoA + Gamolenic acid  (cytosol)

41. rxn11717, EC 3.1.2.2
   H2O + 8,11,14-Icosatrienoyl-CoA -> 2 H+ + CoA + 8,11,14-Icosatrienoate  (cytosol)

42. rxn11718, EC 3.1.2.2
   H2O + Arachidonyl-CoA -> 2 H+ + CoA + Arachidonate  (cytosol)